AGORA2 Escherichia coli MP021566 1: Pyruvate metabolism
Organism: Escherichia coli MP021566 1
32 reactions and 59 genes.

1. L-Citramalyl-CoA hydro-lyase
   (3S)-citramalyl-CoA(5-) <-> Water + itaconyl-CoA(5-)  (cytosol)
   Genes: ECMP0215661_RS02125

2. aldehyde dehydrogenase (aminoacetaldehyde, nad[c]), EC 1.2.1.3
   Aminoacetaldehyde + Water + Nicotinamide adenine dinucleotide <-> Glycine + 2 proton + Nicotinamide adenine dinucleotide - reduced  (cytosol)
   Genes: WP_000153502.1

3. (R)-Acetoin racemase
   (R)-Acetoin <-> (S)-Acetoin  (cytosol)
   Genes: WP_000816280.1 or ECMP0215661_RS03765

4. 2-Oxogluterate synthase, EC 1.2.4.2, 1.8.1.4, 2.3.1.61
   Carbon dioxide + Nicotinamide adenine dinucleotide - reduced + Succinyl-CoA -> 2-Oxoglutarate + Coenzyme A + Nicotinamide adenine dinucleotide  (cytosol)
   Genes: ECMP0215661_RS17155 or ECMP0215661_RS17150

5. alcohol dehydrogenase (glycerol), EC 1.1.1.1
   D-Glyceraldehyde + proton + Nicotinamide adenine dinucleotide - reduced <-> Glycerol + Nicotinamide adenine dinucleotide  (cytosol)
   Genes: ECMP0215661_RS14525 or WP_000061766.1 or ECMP0215661_RS21170 or WP_000737356.1 or WP_001058802.1 or ECMP0215661_RS13645

6. S lactate acetaldehyde lyase formate forming
   L-lactate -> Acetaldehyde + Formate  (cytosol)
   Genes: ECMP0215661_RS20875

7. acetaldehyde dehydrogenase (acetylating), EC 1.2.1.10
   Acetaldehyde + Coenzyme A + Nicotinamide adenine dinucleotide <-> Acetyl-CoA + proton + Nicotinamide adenine dinucleotide - reduced  (cytosol)
   Genes: WP_000044314.1 or ECMP0215661_RS14525 or ECMP0215661_RS08260

8. Acetyl-CoA:carbon-dioxide ligase (ADP-forming), EC 6.4.1.2
   Acetyl-CoA + Carboxybiotin-carboxyl-carrier protein -> Holocarboxylase (biotin covalent bound to Lys residue of apoC) + Malonyl-CoA  (cytosol)
   Genes: ECMP0215661_RS0124520 and ECMP0215661_RS19850

9. Pyruvate-flavodoxin oxidoreductase (EC 1.2.7.-), EC 1.2.7.1
   Acetyl-CoA + Carbon dioxide + Reduced ferredoxin <-> Coenzyme A + Oxidized ferredoxin + proton + Pyruvate  (cytosol)
   Genes: ECMP0215661_RS13975

10. 4-hydroxy-2-oxohexanoate pyruvate-lyase (propanal-forming)
   Propanal + Pyruvate <-> 4-Hydroxy-2-oxohexanoate  (cytosol)
   Genes: WP_001013494.1 or ECMP0215661_RS18990

11. D-Lactate Dehydrogenase, EC 1.1.1.28
   D-lactate + Nicotinamide adenine dinucleotide <-> proton + Nicotinamide adenine dinucleotide - reduced + Pyruvate  (cytosol)
   Genes: (ECMP0215661_RS13965 or ECMP0215661_RS09735) or (ECMP0215661_RS09735 or ECMP0215661_RS13965)

12. pyruvate formate lyase, EC 2.3.1.54
   Coenzyme A + Pyruvate -> Acetyl-CoA + Formate  (cytosol)
   Genes: (ECMP0215661_RS04830 or ECMP0215661_RS26630 or ECMP0215661_RS16630 or ECMP0215661_RS00630) or (ECMP0215661_RS16625 or ECMP0215661_RS16215 or ECMP0215661_RS00625)

13. phosphotransacetylase, EC 2.3.1.8
   Acetyl-CoA + hydrogenphosphate <-> Acetyl phosphate + Coenzyme A  (cytosol)
   Genes: ECMP0215661_RS08910 or WP_000086722.1 or WP_000582970.1

14. acetate kinase, EC 2.7.2.1
   Acetate + ATP <-> Acetyl phosphate + ADP  (cytosol)
   Genes: (ECMP0215661_RS04825 or WP_000095707.1 or ECMP0215661_RS08915) or (WP_001295545.1 or ECMP0215661_RS04825)

15. acylphosphatase (2), EC 3.6.1.7
   Acetyl phosphate + Water -> Acetate + proton + hydrogenphosphate  (cytosol)
   Genes: ECMP0215661_RS15880

16. Pyrophosphate:acetate phosphotransferase
   Acetate + Diphosphate -> Acetyl phosphate + hydrogenphosphate  (cytosol)
   Genes: WP_000855376.1 or ECMP0215661_RS18200

17. Formate-hydrogen lyase, EC 1.2.1.2, 1.12.1.2
   Formate + proton -> Carbon dioxide + Hydrogen  (cytosol)

18. pyruvate oxidase, EC 1.2.2.2
   Water + Pyruvate + Ubiquinone-8 -> Acetate + Carbon dioxide + Ubiquinol-8  (cytosol)
   Genes: ECMP0215661_RS16380

19. pyruvate oxidase, EC 1.2.3.3
   proton + O2 + hydrogenphosphate + Pyruvate -> Acetyl phosphate + Carbon dioxide + Hydrogen peroxide  (cytosol)
   Genes: WP_000815362.1

20. Lactaldehyde reductase (glycolaldehyde)
   glycolaldehyde + proton + Nicotinamide adenine dinucleotide - reduced <-> 1,2-Ethanediol + Nicotinamide adenine dinucleotide  (cytosol)
   Genes: WP_000013588.1 or ECMP0215661_RS06425

21. L-Lactate dehydrogenase, irreversible
   2 Ferricytochrome c + L-lactate -> 2 Ferrocytochrome C + 2 proton + Pyruvate  (cytosol)
   Genes: ECMP0215661_RS02630

22. L-Lactate dehydrogenase (ubiquinone), EC 1.1.2.3
   L-lactate + Ubiquinone-8 -> Pyruvate + Ubiquinol-8  (cytosol)
   Genes: ECMP0215661_RS02630

23. L-Lactate dehydrogenase (menaquinone), EC 1.1.2.3
   L-lactate + Menaquinone 8 -> Menaquinol 8 + Pyruvate  (cytosol)
   Genes: ECMP0215661_RS02630

24. Malic Enzyme (NADP), EC 1.1.1.40
   L-malate + Nicotinamide adenine dinucleotide phosphate -> Carbon dioxide + Nicotinamide adenine dinucleotide phosphate - reduced + Pyruvate  (cytosol)
   Genes: ECMP0215661_RS08220 or WP_000342644.1

25. Dihydroxyacetone phosphotransferase, EC 2.7.1.121
   glycerone + Phosphoenolpyruvate -> Dihydroxyacetone phosphate + Pyruvate  (cytosol)
   Genes: ECMP0215661_RS14735 or ECMP0215661_RS14735 or ECMP0215661_RS14735 or ECMP0215661_RS14730 or ECMP0215661_RS14735 or ECMP0215661_RS14725

26. Methylglyoxal Synthase, EC 4.2.3.3
   Dihydroxyacetone phosphate -> methylglyoxal + hydrogenphosphate  (cytosol)
   Genes: ECMP0215661_RS15910 or WP_000424181.1

27. Lactoylglutathione Lyase, EC 4.4.1.5
   Reduced glutathione + methylglyoxal -> (R)-S-lactoylglutathionate(1-)  (cytosol)
   Genes: ECMP0215661_RS12250 or WP_001397342.1

28. Hydroxyacylglutathione Hydrolase, EC 3.1.2.6
   Water + (R)-S-lactoylglutathionate(1-) -> Reduced glutathione + proton + D-lactate  (cytosol)
   Genes: WP_001052709.1 or ECMP0215661_RS19690

29. D-Lactate dehydrogenase irreversible, EC 1.1.2.4, 1.1.2.5
   2 Ferricytochrome c + D-lactate -> 2 Ferrocytochrome C + 2 proton + Pyruvate  (cytosol)
   Genes: ECMP0215661_RS09735 or ECMP0215661_RS13965

30. D-lactate dehydrogenase, EC 1.1.2.4
   D-lactate + Ubiquinone-8 -> Pyruvate + Ubiquinol-8  (cytosol)
   Genes: ECMP0215661_RS13965 or ECMP0215661_RS09735

31. phosphoenolpyruvate carboxylase, EC 4.1.1.31
   Carbon dioxide + Water + Phosphoenolpyruvate -> proton + Oxaloacetate + hydrogenphosphate  (cytosol)
   Genes: ECMP0215661_RS00605 or WP_001005586.1

32. Pyrophosphate:oxaloacetate carboxy-lyase (transphosphorylating)
   Oxaloacetate + Diphosphate -> Carbon dioxide + Phosphoenolpyruvate + hydrogenphosphate  (cytosol)
   Genes: ECMP0215661_RS05920 or WP_000122080.1